One subsystem of 512314.0 (lanl/friendlyNets), a genome-scale metabolic model of uncultured Roseburia sp.: 4 reactions and 5 genes.
The model file names no subsystems; reactions are grouped by the subsystem or pathway that their identifiers have in BiGG, VMH, KEGG or MetaCyc, so a group may be only a fragment of its pathway.

1. (2-Aminoethyl)phosphonate:pyruvate aminotransferase, EC 2.6.1.37
   Ciliatine + Pyruvate <-> L-Alanine + Phosphonoacetaldehyde  (cytosol)
   Genes: SCI28562.1

2. 2-Phosphonoacetaldehyde phosphonohydrolase, EC 3.11.1.1
   Phosphonoacetaldehyde + H2O -> Phosphate + H+ + Acetaldehyde  (cytosol)
   Genes: SCI28533.1

3. ATP:methylphosphonate 5-triphosphoribosyltransferase, EC 2.7.8.37
   (methyl)phosphonate + ATP -> RPnTP + Adenine  (cytosol)
   Genes: SCI28010.1 or SCI27891.1

4. RXN0-6733, EC 3.6.1.63
   H2O + RPnTP -> 1-O-(methylphosphinato)-5-O-phosphonato-alpha-D-ribofuranose + PPi + 2 H+  (cytosol)
   Genes: SCI27923.1

Genes: SCI28533.1, SCI28562.1, SCI28010.1, SCI27891.1, SCI27923.1

Subsystem: Phosphonate and phosphinate metabolism